BL (cumbof/muODE): L-phenylalanine biosynthesis II
Organism: an organism or community that the file does not name
3 reactions and 3 genes.

1. Chorismate pyruvatemutase (rxn01256_c0), EC 5.4.99.5
   Chorismate → Prephenate  (cytosol)
   KEGG R01715; MetaNetX MNXR96708

2. L-arogenate:2-oxoglutarate aminotransferase (rxn01270_c0), EC 2.6.1.1, 2.6.1.57, 2.6.1.27
   Oxaloacetate + Pretyrosine ⇌ L-Aspartate + Prephenate  (cytosol)
   Genes: CP001095_1_1471 or CP001095_1_2361 or CP001095_1_491
   KEGG R01731; MetaNetX MNXR107146

3. L-arogenate:2-oxoglutarate aminotransferase (rxn05036_c0), EC 2.6.1.79
   2-Oxoglutarate + Pretyrosine ⇌ L-Glutamate + Prephenate  (cytosol)
   Genes: CP001095_1_2361 or CP001095_1_491
   KEGG R07276; MetaNetX MNXR110959

Genes: CP001095_1_1471, CP001095_1_2361, CP001095_1_491